C_beijerinckii_13821 (DriesClose/Validation-PaRMMoSaHN): starch degradation III
Organism: an organism or community that the file does not name
9 reactions and 6 genes.

1. D-Ribose 1,5-phosphomutase, EC 5.4.2.7, 2.7.5.6
   Ribose 1-phosphate <=> ribose-5-phosphate  (cytosol)
   Genes: EGBHEG_16090 or EGBHEG_18405

2. alpha-D-Hexose 1-phosphate 1,6-phosphomutase, EC 5.4.2.2, 2.7.5.1
   alpha-D-Hexose 1-phosphate <=> alpha-D-Hexose 6-phosphate  (cytosol)
   Genes: EGBHEG_18405

3. 1,4-alpha-D-Glucan:orthophosphate alpha-D-glucosyltransferase, EC 2.4.1.1
   Phosphate + Starch => Glucose-1-phosphate + Amylose  (cytosol)
   Genes: EGBHEG_17875 or EGBHEG_22350 or EGBHEG_23735

4. alpha-D-Glucose 1-phosphate 1,6-phosphomutase, EC 5.4.2.2, 2.7.5.1
   Glucose-1-phosphate <=> D-glucose-6-phosphate  (cytosol)
   Genes: EGBHEG_18405

5. glycogen phosphorylase, EC 2.4.1.1
   Phosphate + branching glycogen <=> Glucose-1-phosphate + glycogen(n-1)branch  (cytosol)
   Genes: EGBHEG_17875 or EGBHEG_22350 or EGBHEG_23735

6. alpha-D-glucose 1,6-phosphomutase, EC 5.4.2.2, 2.7.5.1
   Glucose-1-phosphate <=> beta-D-Glucose 6-phosphate  (cytosol)
   Genes: EGBHEG_18405

7. Cyclomaltodextrin dextrin-hydrolase (decyclizing), EC 3.2.1.54, 3.2.1.12, 3.2.1.13
   H2O + Cyclomaltodextrin <=> Maltodextrin  (cytosol)
   Genes: EGBHEG_22355

8. D-Ribose 1,5-phosphomutase, EC 5.4.2.7, 2.7.5.6
   Ribose 1-phosphate <=> alpha-D-Ribose 5-phosphate  (cytosol)
   Genes: EGBHEG_16090 or EGBHEG_18405

9. R06185, EC 2.4.1.1
   Phosphate + Dextrin => Glucose-1-phosphate + Amylose  (cytosol)
   Genes: EGBHEG_17875 or EGBHEG_22350 or EGBHEG_23735

Genes: EGBHEG_18405, EGBHEG_16090, EGBHEG_17875, EGBHEG_22350, EGBHEG_23735, EGBHEG_22355